blankName (saracardoso/Metabolic_Models): Butanoate metabolism
Organism: Homo sapiens
7 reactions and 18 genes.

- acetoacetate + ATP + CoA -> acetoacetyl-CoA + AMP + PPi in the cytosol. MAR01436 (EC 6.2.1.16), encoded by AACS. PMID 4073493. Closed in the default model.
- acetoacetyl-CoA + CoA <-> 2 acetyl-CoA in the cytosol. MAR01434 (EC 2.3.1.9), encoded by ACAT2. PMID 10064897, 10806397, 1121274, 11330060, 15733928, 1679347, 16927236, 17236799, 1735445, 1979337, 3194209, 6131897, 6378901, 7911016, 8241273.
- butyryl-CoA + FAD -> crotonyl-CoA + FADH2 in the mitochondria. MAR03163 (EC 1.3.99.3), encoded by ACAD10 or ACADM or ACADS or ACAD8 or ACAD9 or ACADSB or ACAD11. PMID 13295225, 3597357. Closed in the default model.
- (R)-3-hydroxybutanoyl-CoA <-> crotonyl-CoA + H2O in the mitochondria. MAR07709 (EC 4.2.1.55), encoded by ECHDC2.
- (R)-3-hydroxybutanoate + NAD+ <-> acetoacetate + H+ + NADH in the mitochondria. MAR04461 (EC 1.1.1.30), encoded by BDH1 or BDH2. PMID 1639787, 3355176, 3705199, 475768, 719045, 7686368, 8608144, 8679568.
- acetoacetyl-CoA + acetyl-CoA + H2O -> CoA + H+ + HMG-CoA in the peroxisome. MAR04604 (EC 2.3.3.10), encoded by HMGCS1. PMID 11087424, 11108725, 1358203, 7893153.
- 2-hydroxybutyrate + NAD+ <-> 2-oxobutyrate + H+ + NADH in the cytosol. MAR05351 (EC 1.1.1.27), encoded by LDHB or UEVLD or LDHC or LDHAL6A or LDHAL6B.

Genes: ACAT2, AACS, ACAD10, ACADM, ACADS, ACAD8, ACAD9, ACADSB, ACAD11, BDH1, BDH2, HMGCS1, LDHB, UEVLD, LDHC, LDHAL6A, LDHAL6B, ECHDC2